Cardiolipin Biosynthesis CL(18:2(9Z,12Z)/18:0/18:2(9Z,12Z)/16:1(9Z)) (SMP0071208, PW072224)

Organism: Mus musculus
Category: Metabolic
Propagated by homology from PW030189

Description:
Cardiolipin (CL) is an important component of the inner mitochondrial membrane where it constitutes about 20% of the total lipid composition. It is essential for the optimal function of numerous enzymes that are involved in mitochondrial energy metabolism (Wikipedia). Cardiolipin biosynthesis occurs mainly in the mitochondria, but there also exists an alternative synthesis route for CDP-diacylglycerol that takes place in the endoplasmic reticulum. This second route may supplement this pathway. All membrane-localized enzymes are coloured dark green in the image. First, dihydroxyacetone phosphate (or glycerone phosphate) from glycolysis is used by the cytosolic enzyme glycerol-3-phosphate dehydrogenase [NAD(+)] to synthesize sn-glycerol 3-phosphate. Second, the mitochondrial outer membrane enzyme glycerol-3-phosphate acyltransferase esterifies an acyl-group to the sn-1 position of sn-glycerol 3-phosphate to form 1-acyl-sn-glycerol 3-phosphate (lysophosphatidic acid or LPA). Third, the enzyme 1-acyl-sn-glycerol-3-phosphate acyltransferase converts LPA into phosphatidic acid (PA or 1,2-diacyl-sn-glycerol 3-phosphate) by esterifying an acyl-group to the sn-2 position of the glycerol backbone. PA is then transferred to the inner mitochondrial membrane to continue cardiolipin synthesis. Fourth, magnesium-dependent phosphatidate cytidylyltransferase catalyzes the conversion of PA into CDP-diacylglycerol. Fifth, CDP-diacylglycerol--glycerol-3-phosphate 3-phosphatidyltransferase synthesizes phosphatidylglycerophosphate (PGP). Sixth, phosphatidylglycerophosphatase and protein-tyrosine phosphatase dephosphorylates PGP to form phosphatidylglycerol (PG). Last, cardiolipin synthase catalyzes the synthesis of cardiolipin by transferring a phosphatidyl group from a second CDP-diacylglycerol to PG. It requires a divalent metal cation cofactor.

Reactions and transport:
1. NADH + Dihydroxyacetone phosphate + Hydrogen Ion => NAD + Glycerol 3-phosphate; enzyme: Glycerol-3-phosphate dehydrogenase [NAD(+)], cytoplasmic (Gpd1)
2. Linoleoyl-CoA + Glycerol 3-phosphate => Coenzyme A + LPA(18:2(9Z,12Z)/0:0); enzyme: Glycerol-3-phosphate acyltransferase 1, mitochondrial (Gpam)
3. Stearoyl-CoA + LPA(18:2(9Z,12Z)/0:0) => Coenzyme A + PA(18:2(9Z,12Z)/18:0); enzyme: 1-acyl-sn-glycerol-3-phosphate acyltransferase epsilon (Agpat5)
4. Transport: PA(18:2(9Z,12Z)/18:0) [Mitochondrial Outer Membrane] => PA(18:2(9Z,12Z)/18:0) [Mitochondrial Inner Membrane]
5. Cytidine triphosphate + PA(18:2(9Z,12Z)/18:0) => CDP-DG(18:2(9Z,12Z)/18:0) + Pyrophosphate; enzyme: Phosphatidate cytidylyltransferase 2 (Cds2); EC 2.7.7.41
6. CDP-DG(18:2(9Z,12Z)/18:0) + Glycerol 3-phosphate => Cytidine monophosphate + PGP(18:2(9Z,12Z)/18:0); enzyme: CDP-diacylglycerol--glycerol-3-phosphate 3-phosphatidyltransferase, mitochondrial (Pgs1); EC 2.7.8.5
7. Water + PGP(18:2(9Z,12Z)/18:0) => PG(18:2(9Z,12Z)/18:0) + Phosphate; enzyme: Phosphatidylglycerophosphatase and protein-tyrosine phosphatase 1 (Ptpmt1)
8. PG(18:2(9Z,12Z)/18:0) + CDP-DG(18:2(9Z,12Z)/16:1(9Z)) => Cytidine monophosphate + CL(18:2(9Z,12Z)/18:0/18:2(9Z,12Z)/16:1(9Z)); enzyme: Cardiolipin synthase (CMP-forming) (Crls1)

Linked pathways:
Glycolysis via Dihydroxyacetone phosphate

Proteins:
Glycerol-3-phosphate acyltransferase 1, mitochondrial (Gpam, Q61586); Phosphatidylglycerophosphatase and protein-tyrosine phosphatase 1 (Ptpmt1, Q66GT5); CDP-diacylglycerol--glycerol-3-phosphate 3-phosphatidyltransferase, mitochondrial (Pgs1, Q8BHF7); Phosphatidate cytidylyltransferase 2 (Cds2, Q99L43); 1-acyl-sn-glycerol-3-phosphate acyltransferase epsilon (Agpat5, Q9D1E8); Cardiolipin synthase (CMP-forming) (Crls1, Q80ZM8); Glycerol-3-phosphate dehydrogenase [NAD(+)], cytoplasmic (Gpd1, P13707)

Metabolites:
CDP-DG(18:2(9Z,12Z)/16:1(9Z)); CDP-DG(18:2(9Z,12Z)/18:0); CL(18:2(9Z,12Z)/18:0/18:2(9Z,12Z)/16:1(9Z)); Coenzyme A; Cytidine monophosphate; Cytidine triphosphate; Dihydroxyacetone phosphate; Glycerol 3-phosphate; Hydrogen Ion; LPA(18:2(9Z,12Z)/0:0); Linoleoyl-CoA; NAD; NADH; PA(18:2(9Z,12Z)/18:0); PG(18:2(9Z,12Z)/18:0); PGP(18:2(9Z,12Z)/18:0); Phosphate; Pyrophosphate; Stearoyl-CoA; Water

References:
PMID 22409430